Pyruvate metabolism in an organism or community that the file does not name
Subsystem of GCF_964249895.1 (pascalaldo/bigg_models_data), a genome-scale metabolic model of an organism or community that the file does not name. It holds 13 reactions and 28 genes.
The model file names no subsystems; reactions are grouped by the subsystem or pathway that their identifiers have in BiGG, VMH, KEGG or MetaCyc, so a group may be only a fragment of its pathway.

1. Acetate kinase (ACKr), EC 2.7.2.1, 2.7.2.15
   Acetate + ATP ⇌ Acetyl phosphate + ADP  (cytosol)
   Genes: CLOINNGCF_964249895_13340
   Rhea 11352, 11353; KEGG R00315; MetaNetX MNXR95269

2. Phosphotransacetylase (PTAr), EC 2.3.1.8
   Acetyl-CoA + Phosphate ⇌ Acetyl phosphate + CoA  (cytosol)
   Genes: CLOINNGCF_964249895_01930
   Rhea 19521, 19522; KEGG R00230; MetaNetX MNXR103319

3. Lactate racemase (LacR), EC 5.1.2.1
   L-Lactate ⇌ D-Lactate  (cytosol)
   Genes: CLOINNGCF_964249895_08385
   Rhea 10960, 10961; KEGG R01450; MetaNetX MNXR101281

4. D-lactate dehydrogenase (LDH_D), EC 1.1.1.28
   D-Lactate + NAD+ ⇌ H+ + NADH + Pyruvate  (cytosol)
   Genes: CLOINNGCF_964249895_00960 or CLOINNGCF_964249895_12110
   Rhea 16369, 16370; KEGG R00704; MetaNetX MNXR101037

5. Pyruvate formate lyase (PFL), EC 2.3.1.54
   CoA + Pyruvate → Acetyl-CoA + Formate  (cytosol)
   Genes: CLOINNGCF_964249895_11070 or CLOINNGCF_964249895_11075 or CLOINNGCF_964249895_15175 or CLOINNGCF_964249895_22015 or (CLOINNGCF_964249895_03695 and CLOINNGCF_964249895_05740) or (CLOINNGCF_964249895_03700 and CLOINNGCF_964249895_05855) or (CLOINNGCF_964249895_05735 and CLOINNGCF_964249895_15180) or (CLOINNGCF_964249895_11075 and CLOINNGCF_964249895_22015) or (CLOINNGCF_964249895_17715 and CLOINNGCF_964249895_17720)
   Rhea 11844, 11845; KEGG R00212; MetaNetX MNXR102514

6. Acetaldehyde dehydrogenase (acetylating) (ACALD), EC 1.2.1.10
   Acetaldehyde + CoA + NAD+ ⇌ Acetyl-CoA + H+ + NADH  (cytosol)
   Genes: CLOINNGCF_964249895_02465 or CLOINNGCF_964249895_05525
   Rhea 23288, 23289; KEGG R00228; MetaNetX MNXR95210

7. Sodium transport out via ABC system (NAabcO), EC 3.6.3.15, 3.6.3.7
   ATP [cytosol] + H2O [cytosol] + Sodium [cytosol] → ADP [cytosol] + H+ [cytosol] + Sodium [extracellular space] + Phosphate [cytosol]
   Genes: CLOINNGCF_964249895_19370 or (CLOINNGCF_964249895_18535 and CLOINNGCF_964249895_18540 and CLOINNGCF_964249895_18545)
   Rhea 14633, 14634; MetaNetX MNXR101802

8. Oxaloacetate decarboxylase (OAADC), EC 1.1.1.38, 1.1.1.40, 4.1.1.3
   H+ + Oxaloacetate → CO2 + Pyruvate  (cytosol)
   Genes: CLOINNGCF_964249895_12890
   Rhea 15641, 15642; KEGG R00217; MetaNetX MNXR102097

9. PANO
   H2O + Methylglyoxal + NAD+ → 2 H+ + NADH + Pyruvate  (cytosol)
   Genes: CLOINNGCF_964249895_13975

10. Alcohol dehydrogenase  reverse rxn  acetaldehyde   ethanol (ALCD2ir), EC 1.1.1.1, 1.1.1.71
   Acetaldehyde + H+ + NADH ⇌ Ethanol + NAD+  (cytosol)
   Genes: CLOINNGCF_964249895_02465
   Rhea 25290, 25291; KEGG R00754; MetaNetX MNXR95725

11. Alcohol dehydrogenase (ethanol) (ALCD2x), EC 1.1.1.1, 1.1.1.71
   Ethanol + NAD+ ⇌ Acetaldehyde + H+ + NADH  (cytosol)
   Genes: CLOINNGCF_964249895_05525
   Rhea 25290, 25291; KEGG R00754; MetaNetX MNXR95725

12. MLG
   Reduced glutathione + H+ + Methylglyoxal → S-lactoyl-glutathione  (cytosol)
   Genes: CLOINNGCF_964249895_07265 or CLOINNGCF_964249895_09060

13. SLGH
   H2O + S-lactoyl-glutathione → Reduced glutathione + 2 H+ + D-Lactate  (cytosol)
   Genes: CLOINNGCF_964249895_00140

Genes: CLOINNGCF_964249895_02465, CLOINNGCF_964249895_05525, CLOINNGCF_964249895_13340, CLOINNGCF_964249895_00960, CLOINNGCF_964249895_12110, CLOINNGCF_964249895_08385, CLOINNGCF_964249895_07265, CLOINNGCF_964249895_09060, CLOINNGCF_964249895_19370, CLOINNGCF_964249895_18535, CLOINNGCF_964249895_18540, CLOINNGCF_964249895_18545, CLOINNGCF_964249895_12890, CLOINNGCF_964249895_13975, CLOINNGCF_964249895_11070, CLOINNGCF_964249895_11075, CLOINNGCF_964249895_15175, CLOINNGCF_964249895_22015, CLOINNGCF_964249895_03695, CLOINNGCF_964249895_05740, CLOINNGCF_964249895_03700, CLOINNGCF_964249895_05855, CLOINNGCF_964249895_05735, CLOINNGCF_964249895_15180, CLOINNGCF_964249895_17715, CLOINNGCF_964249895_17720, CLOINNGCF_964249895_01930, CLOINNGCF_964249895_00140